One subsystem of 400946.13 (emmamglass/ProbioticsAndWomensHealth), a genome-scale metabolic model of Wohlfahrtiimonas chitiniclastica: 25 reactions and 21 genes.
The model file names no subsystems; reactions are grouped by the subsystem or pathway that their identifiers have in BiGG, VMH, KEGG or MetaCyc, so a group may be only a fragment of its pathway.
Identifiers like nfv:FAH67_05795 are KEGG genes, often of other species, which seem to stand in for this genome's matching genes.

- Chorismate -> Pyruvate + 4-Hydroxybenzoate in the cytosol. chorismate pyruvate-lyase (4-hydroxybenzoate-forming) (EC 4.1.3.40), encoded by nfv:FAH67_05795.
- Farnesylfarnesylgeraniol + 4-Hydroxybenzoate -> 3-Octaprenyl-4-hydroxybenzoate + PPi + H+ in the cytosol. All-Trans-Octaprenyl-Diphosphate:4-Hydroxybenzoate 3-Octaprenyltransferase (EC 2.5.1.-, 2.5.1.39), encoded by mfa:Mfla_0054.
- Polyprenyl diphosphate + 4-Hydroxybenzoate <-> 4-Hydroxy-3-polyprenylbenzoate + PPi + H+ in the cytosol. Polyisopentenylpyrolinate:4-hydroxybenzoate nonaprenyltransferase (EC 2.5.1.-, 2.5.1.39), encoded by mfa:Mfla_0054.
- 2-Polyprenylphenol + CO2 <-> H+ + 4-Hydroxy-3-polyprenylbenzoate in the cytosol. 4-hydroxy-3-polyprenylbenzoate carboxy-lyase (EC 4.1.1.-), encoded by hhh:CLM76_13855 or mad:HP15_235.
- 4-Hydroxybenzoyl-CoA + H2O -> CoA + H+ + 4-Hydroxybenzoate in the cytosol. 4-Hydroxybenzoyl-CoA hydrolase (EC 3.1.2.23), encoded by kak:Kalk_19945 or pses:PSCI_3265.
- 2-Oxoglutarate + L-Tyrosine <-> L-Glutamate + p-hydroxyphenylpyruvate in the cytosol. Tyrosine Transaminase (EC 2.6.1.1, 2.6.1.5, 2.6.1.57), encoded by ofo:BRW83_1056 or kie:NCTC12125_00647.
- 1,4-Dihydroxy-2-naphthoyl-CoA + H2O -> 1-4-Dihydroxy-2-naphthoate + CoA + H+ in the cytosol. 1,4-dihydroxy-2-naphthoyl-CoA hydrolase (EC 3.1.2.28), encoded by pet:PEIBARAKI_6760.
- delta-Tocopherol + S-Adenosyl-L-methionine -> beta-Tocopherol + S-Adenosyl-homocysteine + H+ in the cytosol. RXN-2562 (EC 2.1.1.95), encoded by sphb:EP837_02656.
- 2-Polyprenyl-6-methoxy-1,4-benzoquinone + S-Adenosyl-L-methionine <-> 2-Polyprenyl-3-methyl-6-methoxy-1,4-benzoquinone + S-Adenosyl-homocysteine + H+ in the cytosol. R08774 (EC 2.1.1.201), encoded by kak:Kalk_07380 or mpg:Theba_0630.
- 2dmmq7 + S-Adenosyl-L-methionine <-> S-Adenosyl-homocysteine + H+ + mql7 in the cytosol. S-Adenosyl-L-Methione:Demethylmenaquinone Methyltransferase (EC 2.1.1.163), encoded by kak:Kalk_07380 or mpg:Theba_0630.
- Demethylmenaquinol + S-Adenosyl-L-methionine <-> S-Adenosyl-homocysteine + H+ + Menaquinol in the cytosol. S-adenosyl-L-methione:demethylmenaquinol methyltransferase (EC 2.1.1.163), encoded by kak:Kalk_07380 or mpg:Theba_0630.
- 2-Octaprenyl-3-methyl-5-hydroxy-6-methoxy-1,4-benzoquinone + S-Adenosyl-L-methionine <-> Ubiquinone-8 + S-Adenosyl-homocysteine + 3 H+ in the cytosol. R05614 (EC 2.1.1.64), encoded by mve:X875_5230 or hhl:Halha_0147.
- 2-Octaprenyl-6-hydroxyphenol + S-Adenosyl-L-methionine <-> 2-Octaprenyl-6-methoxyphenol + S-Adenosyl-homocysteine + H+ in the cytosol. S-Adenosyl-L-Methionine:3-(All-Trans-Octaprenyl)Benzene-1,2-Diol 2-O-Methyltransferase (EC 2.1.1.222), encoded by mve:X875_5230 or hhl:Halha_0147.
- 3-Polyprenylcatechol + S-Adenosyl-L-methionine <-> 2-Polyprenyl-6-methoxyphenol + S-Adenosyl-homocysteine + H+ in the cytosol. S-Adenosyl-L-Methionine:3-Polyprenylcatechol 1-O-Methyltransferase; (EC 2.1.1.-, 2.1.1.222), encoded by mve:X875_5230 or hhl:Halha_0147.
- 2-Polyprenyl-3-methyl-5-hydroxy-6-methoxy-1,4-benzoquinone + S-Adenosyl-L-methionine <-> S-Adenosyl-homocysteine + Q in the cytosol. R08781 (EC 2.1.1.114, 2.1.1.64), encoded by mve:X875_5230 or hhl:Halha_0147.
- O2 + 2-Polyprenyl-6-methoxyphenol <-> 2-Polyprenyl-6-methoxy-1,4-benzoquinone + H2O in the cytosol. R08773 (EC 1.14.13.-), encoded by tao:THIAE_03100.
- NADH + H+ + mql7 <-> NAD + Menaquinol in the cytosol. Nadh:Menaquinone Oxidoreductase (EC 1.6.5.2), encoded by esj:SJ05684_b55300 or dat:HRM2_16600.
- NADPH + O2 + 2-Polyprenyl-3-methyl-6-methoxy-1,4-benzoquinone <-> 2-Polyprenyl-3-methyl-5-hydroxy-6-methoxy-1,4-benzoquinone + H2O + NADP in the cytosol. R08775 (EC 1.14.13.-), encoded by haxi:HAALTHF_26530n.
- gamma-Tocopherol + S-Adenosyl-L-methionine -> Vitamin E + S-Adenosyl-homocysteine + H+ in the cytosol. S-adenosyl-L-methionine:gamma-tocopherol 5-O-methyltransferase (EC 2.1.1.95), encoded by sphb:EP837_02656.
- 2-Octaprenyl-6-methoxy-1,4-benzoquinone + S-Adenosyl-L-methionine -> 2-Octaprenyl-3-methyl-6-methoxy-1,4-benzoquinone + S-Adenosyl-homocysteine + H+ in the cytosol. rxn03397_c (EC 2.1.1.201), encoded by kak:Kalk_07380 or mpg:Theba_0630.
- Demethylphylloquinone + S-Adenosyl-L-methionine -> Vitamin K1 + S-Adenosyl-homocysteine + H+ in the cytosol. rxn04674 (EC 2.1.1.163), encoded by kak:Kalk_07380 or mpg:Theba_0630.
- 2-Succinyl-5-enolpyruvyl-6-hydroxy-3-cyclohexene-1-carboxylate -> SHCHC + Pyruvate in the cytosol. 5-Enolpyruvoyl-6-Hydroxy-2-Succinylcyclohex-3-Ene-1-Carboxylate Pyruvate-Lyase [(1R,6R)-6-Hydroxy-2-Succinylcyclohexa-2,4-Diene-1-Carboxylate-Forming] (EC 4.2.99.20), encoded by bsm:BSM4216_2992.
- 2-Octaprenylphenol + NADPH + O2 + H+ -> 2-Octaprenyl-6-hydroxyphenol + H2O + NADP in the cytosol. rxn03394 (EC 1.14.13.-), encoded by pfw:PF1751_v1c52910.
- NADPH + O2 + H+ + 2-Polyprenylphenol <-> H2O + NADP + 3-Polyprenylcatechol in the cytosol. 2-polyprenylphenol,NADPH:oxygen oxidoreductase (6-hydroxylating), encoded by pfw:PF1751_v1c52910.
- 2-Methyl-6-phytylquinol + S-Adenosyl-L-methionine -> 2,3-Dimethyl-5-phytylquinol + S-Adenosyl-homocysteine + H+ in the cytosol. R07501 (EC 2.1.1.-, 2.1.1.295), encoded by scar:DWB96_02690.

Genes: nfv:FAH67_05795, kak:Kalk_19945, pses:PSCI_3265, ofo:BRW83_1056, kie:NCTC12125_00647, mfa:Mfla_0054, pet:PEIBARAKI_6760, sphb:EP837_02656, hhh:CLM76_13855, mad:HP15_235, kak:Kalk_07380, mpg:Theba_0630, bsm:BSM4216_2992, mve:X875_5230, hhl:Halha_0147, pfw:PF1751_v1c52910, esj:SJ05684_b55300, dat:HRM2_16600, scar:DWB96_02690, tao:THIAE_03100, haxi:HAALTHF_26530n

Subsystem: Ubiquinone and other terpenoid-quinone biosynthesis